A KEGG organism pathway
Organism: Tardiphaga sp. vice278 (Prokaryotes > Bacteria > Alphaproteobacteria > Tardiphaga)
Projected from a reference pathway through KEGG orthologs, so not all of it need apply to this organism.
Only part of this genome's gene assignments is listed here.

Interactions and regulation (reference wiring, genes placed by orthology):
  Key: -> activation, -| inhibition, => induced expression, =| repressed expression, --- binding, -+- dissociation, ..> indirect effect, -/- lost interaction, ... state change.
  Cobamide coenzyme -> scpA

Genes:
  scpA (FNL53_11735): methylmalonyl-CoA mutase [K01847; EC 5.4.99.2]

This pathway is Cobalamin transport and metabolism - Tardiphaga sp. vice278.
KEGG pathway tarc04980
Class: Organismal Systems > Digestive system
